Methionine Metabolism in an organism or community that the file does not name
Subsystem of NP_bin_50_pep (JianfengLiu1/Biohydrogen_GEMs_iMeta), a genome-scale metabolic model of an organism or community that the file does not name. It holds 11 reactions and 5 genes.
The model file names no subsystems; reactions are grouped by the subsystem or pathway that their identifiers have in BiGG, VMH, KEGG or MetaCyc, so a group may be only a fragment of its pathway.

- Acetyl-CoA + L-Homoserine -> O Acetyl L homoserine + CoA in the cytosol. Homoserine O trans acetylase (EC 2.3.1.31), encoded by NP_bin_50_GM000039 or NP_bin_50_GM000215.
- O Acetyl L homoserine + Hydrogen sulfide -> Acetate + H+ + L-Homocysteine in the cytosol. O acetylhomoserine  thiol  lyase (EC 2.5.1.49), encoded by NP_bin_50_GM000215.
- Acetate + H+ + L-Homocysteine + Sulfite + Oxidized thioredoxin -> O Acetyl L homoserine + Reduced thioredoxin + Thiosulfate in the cytosol. HCYSS2, no gene assigned.
- S-Adenosyl-L-homocysteine + H2O <-> Adenosine + L-Homocysteine in the cytosol. Adenosylhomocysteinase (EC 3.3.1.1), encoded by NP_bin_50_GM001124.
- S-Adenosyl-L-methionine + L-Homocysteine -> S-Adenosyl-L-homocysteine + H+ + L-Methionine in the cytosol. Homocysteine S-methyltransferase (EC 2.1.1.10), encoded by NP_bin_50_GM000479.
- L-Homocysteine + 5 Methyltetrahydropteroyltri L glutamate C25H36N8O12 <-> Tetrahydropteroyltri L glutamate C24H34N8O12 + L-Methionine in the cytosol. MS_1, encoded by NP_bin_50_GM000498.
- 5-Methyltetrahydrofolate + L-Homocysteine -> H+ + L-Methionine + 5,6,7,8-Tetrahydrofolate in the cytosol. Methionine synthase (EC 2.1.1.13), encoded by NP_bin_50_GM000479.
- Hydrogen sulfide + O-Succinyl-L-homoserine <-> H+ + L-Homocysteine + Succinate in the cytosol. O-succinylhomoserine lyase (H2S) (EC 2.5.1.-, 2.5.1.48), encoded by NP_bin_50_GM000215.
- L-Homoserine + Succinyl-CoA -> CoA + O-Succinyl-L-homoserine in the cytosol. Homoserine O-succinyltransferase (EC 2.3.1.46), encoded by NP_bin_50_GM000039.
- L-Cysteine + O-Succinyl-L-homoserine -> L-Cystathionine + H+ + Succinate in the cytosol. O-succinylhomoserine lyase (L-cysteine) (EC 2.5.1.48), encoded by NP_bin_50_GM000215.
- H2O + O-Succinyl-L-homoserine -> 2-Oxobutanoate + H+ + Ammonium + Succinate in the cytosol. O succinylhomoserine lyase  elimination   reversible (EC 2.5.1.48, 4.2.99.9), no gene assigned.